Phospholipid transfer protein (gene PLTP, UniProt P55058, HMDBP02549, locus 20q13.12); also called Lipid transfer protein II (part 2 of 22)

Organism: Homo sapiens

Associated metabolites
PC(20:1(11Z)/P-18:1(9Z)); PC(20:2(11Z,14Z)/14:0); PC(20:2(11Z,14Z)/14:1(9Z)); PC(20:2(11Z,14Z)/15:0); PC(20:2(11Z,14Z)/16:0); PC(20:2(11Z,14Z)/16:1(9Z)); PC(20:2(11Z,14Z)/18:0); PC(20:2(11Z,14Z)/18:1(11Z)); PC(20:2(11Z,14Z)/18:1(9Z)); PC(20:2(11Z,14Z)/18:2(9Z,12Z)); PC(20:2(11Z,14Z)/18:3(6Z,9Z,12Z)); PC(20:2(11Z,14Z)/18:3(9Z,12Z,15Z)); PC(20:2(11Z,14Z)/18:4(6Z,9Z,12Z,15Z)); PC(20:2(11Z,14Z)/20:0); PC(20:2(11Z,14Z)/20:1(11Z)); PC(20:2(11Z,14Z)/20:2(11Z,14Z)); PC(20:2(11Z,14Z)/20:3(5Z,8Z,11Z)); PC(20:2(11Z,14Z)/20:3(8Z,11Z,14Z)); PC(20:2(11Z,14Z)/20:4(5Z,8Z,11Z,14Z)); PC(20:2(11Z,14Z)/20:4(8Z,11Z,14Z,17Z)); PC(20:2(11Z,14Z)/20:5(5Z,8Z,11Z,14Z,17Z)); PC(20:2(11Z,14Z)/22:0); PC(20:2(11Z,14Z)/22:1(13Z)); PC(20:2(11Z,14Z)/22:2(13Z,16Z)); PC(20:2(11Z,14Z)/22:4(7Z,10Z,13Z,16Z)); PC(20:2(11Z,14Z)/22:5(4Z,7Z,10Z,13Z,16Z)); PC(20:2(11Z,14Z)/22:5(7Z,10Z,13Z,16Z,19Z)); PC(20:2(11Z,14Z)/22:6(4Z,7Z,10Z,13Z,16Z,19Z)); PC(20:2(11Z,14Z)/24:0); PC(20:2(11Z,14Z)/24:1(15Z)); PC(20:2(11Z,14Z)/P-16:0); PC(20:2(11Z,14Z)/P-18:0); PC(20:2(11Z,14Z)/P-18:1(11Z)); PC(20:2(11Z,14Z)/P-18:1(9Z)); PC(20:3(5Z,8Z,11Z)/14:0); PC(20:3(5Z,8Z,11Z)/14:1(9Z)); PC(20:3(5Z,8Z,11Z)/15:0); PC(20:3(5Z,8Z,11Z)/16:0); PC(20:3(5Z,8Z,11Z)/16:1(9Z)); PC(20:3(5Z,8Z,11Z)/18:0); PC(20:3(5Z,8Z,11Z)/18:1(11Z)); PC(20:3(5Z,8Z,11Z)/18:1(9Z)); PC(20:3(5Z,8Z,11Z)/18:2(9Z,12Z)); PC(20:3(5Z,8Z,11Z)/18:3(6Z,9Z,12Z)); PC(20:3(5Z,8Z,11Z)/18:3(9Z,12Z,15Z)); PC(20:3(5Z,8Z,11Z)/18:4(6Z,9Z,12Z,15Z)); PC(20:3(5Z,8Z,11Z)/20:0); PC(20:3(5Z,8Z,11Z)/20:1(11Z)); PC(20:3(5Z,8Z,11Z)/20:2(11Z,14Z)); PC(20:3(5Z,8Z,11Z)/20:3(5Z,8Z,11Z)); PC(20:3(5Z,8Z,11Z)/20:3(8Z,11Z,14Z)); PC(20:3(5Z,8Z,11Z)/20:4(5Z,8Z,11Z,14Z)); PC(20:3(5Z,8Z,11Z)/20:4(8Z,11Z,14Z,17Z)); PC(20:3(5Z,8Z,11Z)/20:5(5Z,8Z,11Z,14Z,17Z)); PC(20:3(5Z,8Z,11Z)/22:0); PC(20:3(5Z,8Z,11Z)/22:1(13Z)); PC(20:3(5Z,8Z,11Z)/22:2(13Z,16Z)); PC(20:3(5Z,8Z,11Z)/22:4(7Z,10Z,13Z,16Z)); PC(20:3(5Z,8Z,11Z)/22:5(4Z,7Z,10Z,13Z,16Z)); PC(20:3(5Z,8Z,11Z)/22:5(7Z,10Z,13Z,16Z,19Z)); PC(20:3(5Z,8Z,11Z)/22:6(4Z,7Z,10Z,13Z,16Z,19Z)); PC(20:3(5Z,8Z,11Z)/24:0); PC(20:3(5Z,8Z,11Z)/24:1(15Z)); PC(20:3(5Z,8Z,11Z)/P-16:0); PC(20:3(5Z,8Z,11Z)/P-18:0); PC(20:3(5Z,8Z,11Z)/P-18:1(11Z)); PC(20:3(5Z,8Z,11Z)/P-18:1(9Z)); PC(20:3(8Z,11Z,14Z)/14:0); PC(20:3(8Z,11Z,14Z)/14:1(9Z)); PC(20:3(8Z,11Z,14Z)/15:0); PC(20:3(8Z,11Z,14Z)/16:0); PC(20:3(8Z,11Z,14Z)/16:1(9Z)); PC(20:3(8Z,11Z,14Z)/18:0); PC(20:3(8Z,11Z,14Z)/18:1(11Z)); PC(20:3(8Z,11Z,14Z)/18:1(9Z)); PC(20:3(8Z,11Z,14Z)/18:2(9Z,12Z)); PC(20:3(8Z,11Z,14Z)/18:3(6Z,9Z,12Z)); PC(20:3(8Z,11Z,14Z)/18:3(9Z,12Z,15Z)); PC(20:3(8Z,11Z,14Z)/18:4(6Z,9Z,12Z,15Z)); PC(20:3(8Z,11Z,14Z)/20:0); PC(20:3(8Z,11Z,14Z)/20:2(11Z,14Z)); PC(20:3(8Z,11Z,14Z)/20:3(5Z,8Z,11Z)); PC(20:3(8Z,11Z,14Z)/20:3(8Z,11Z,14Z)); PC(20:3(8Z,11Z,14Z)/20:4(5Z,8Z,11Z,14Z)); PC(20:3(8Z,11Z,14Z)/20:4(8Z,11Z,14Z,17Z)); PC(20:3(8Z,11Z,14Z)/20:5(5Z,8Z,11Z,14Z,17Z)); PC(20:3(8Z,11Z,14Z)/22:0); PC(20:3(8Z,11Z,14Z)/22:1(13Z)); PC(20:3(8Z,11Z,14Z)/22:2(13Z,16Z)); PC(20:3(8Z,11Z,14Z)/22:4(7Z,10Z,13Z,16Z)); PC(20:3(8Z,11Z,14Z)/22:5(4Z,7Z,10Z,13Z,16Z)); PC(20:3(8Z,11Z,14Z)/22:5(7Z,10Z,13Z,16Z,19Z)); PC(20:3(8Z,11Z,14Z)/22:6(4Z,7Z,10Z,13Z,16Z,19Z)); PC(20:3(8Z,11Z,14Z)/24:0); PC(20:3(8Z,11Z,14Z)/24:1(15Z)); PC(20:3(8Z,11Z,14Z)/P-16:0); PC(20:3(8Z,11Z,14Z)/P-18:0); PC(20:3(8Z,11Z,14Z)/P-18:1(11Z)); PC(20:3(8Z,11Z,14Z)/P-18:1(9Z)); PC(20:4(5Z,8Z,11Z,14Z)/14:0); PC(20:4(5Z,8Z,11Z,14Z)/14:1(9Z)); PC(20:4(5Z,8Z,11Z,14Z)/15:0); PC(20:4(5Z,8Z,11Z,14Z)/16:0); PC(20:4(5Z,8Z,11Z,14Z)/16:1(9Z)); PC(20:4(5Z,8Z,11Z,14Z)/18:0); PC(20:4(5Z,8Z,11Z,14Z)/18:1(11Z)); PC(20:4(5Z,8Z,11Z,14Z)/18:1(9Z)); PC(20:4(5Z,8Z,11Z,14Z)/18:2(9Z,12Z)); PC(20:4(5Z,8Z,11Z,14Z)/18:3(6Z,9Z,12Z)); PC(20:4(5Z,8Z,11Z,14Z)/18:3(9Z,12Z,15Z)); PC(20:4(5Z,8Z,11Z,14Z)/18:4(6Z,9Z,12Z,15Z)); PC(20:4(5Z,8Z,11Z,14Z)/20:0); PC(20:4(5Z,8Z,11Z,14Z)/20:1(11Z)); PC(20:4(5Z,8Z,11Z,14Z)/20:2(11Z,14Z)); PC(20:4(5Z,8Z,11Z,14Z)/20:3(5Z,8Z,11Z)); PC(20:4(5Z,8Z,11Z,14Z)/20:3(8Z,11Z,14Z)); PC(20:4(5Z,8Z,11Z,14Z)/20:4(5Z,8Z,11Z,14Z)); PC(20:4(5Z,8Z,11Z,14Z)/20:4(8Z,11Z,14Z,17Z)); PC(20:4(5Z,8Z,11Z,14Z)/20:5(5Z,8Z,11Z,14Z,17Z)); PC(20:4(5Z,8Z,11Z,14Z)/22:0); PC(20:4(5Z,8Z,11Z,14Z)/22:1(13Z)); PC(20:4(5Z,8Z,11Z,14Z)/22:2(13Z,16Z)); PC(20:4(5Z,8Z,11Z,14Z)/22:4(7Z,10Z,13Z,16Z)); PC(20:4(5Z,8Z,11Z,14Z)/22:5(4Z,7Z,10Z,13Z,16Z)); PC(20:4(5Z,8Z,11Z,14Z)/22:5(7Z,10Z,13Z,16Z,19Z)); PC(20:4(5Z,8Z,11Z,14Z)/22:6(4Z,7Z,10Z,13Z,16Z,19Z)); PC(20:4(5Z,8Z,11Z,14Z)/24:0); PC(20:4(5Z,8Z,11Z,14Z)/24:1(15Z)); PC(20:4(5Z,8Z,11Z,14Z)/P-16:0); PC(20:4(5Z,8Z,11Z,14Z)/P-18:0); PC(20:4(5Z,8Z,11Z,14Z)/P-18:1(11Z)); PC(20:4(5Z,8Z,11Z,14Z)/P-18:1(9Z)); PC(20:4(8Z,11Z,14Z,17Z)/14:0); PC(20:4(8Z,11Z,14Z,17Z)/14:1(9Z)); PC(20:4(8Z,11Z,14Z,17Z)/15:0); PC(20:4(8Z,11Z,14Z,17Z)/16:0); PC(20:4(8Z,11Z,14Z,17Z)/16:1(9Z)); PC(20:4(8Z,11Z,14Z,17Z)/18:0); PC(20:4(8Z,11Z,14Z,17Z)/18:1(11Z)); PC(20:4(8Z,11Z,14Z,17Z)/18:1(9Z)); PC(20:4(8Z,11Z,14Z,17Z)/18:2(9Z,12Z)); PC(20:4(8Z,11Z,14Z,17Z)/18:3(6Z,9Z,12Z)); PC(20:4(8Z,11Z,14Z,17Z)/18:3(9Z,12Z,15Z)); PC(20:4(8Z,11Z,14Z,17Z)/18:4(6Z,9Z,12Z,15Z)); PC(20:4(8Z,11Z,14Z,17Z)/20:0); PC(20:4(8Z,11Z,14Z,17Z)/20:1(11Z)); PC(20:4(8Z,11Z,14Z,17Z)/20:2(11Z,14Z)); PC(20:4(8Z,11Z,14Z,17Z)/20:3(5Z,8Z,11Z)); PC(20:4(8Z,11Z,14Z,17Z)/20:3(8Z,11Z,14Z)); PC(20:4(8Z,11Z,14Z,17Z)/20:4(5Z,8Z,11Z,14Z)); PC(20:4(8Z,11Z,14Z,17Z)/20:4(8Z,11Z,14Z,17Z)); PC(20:4(8Z,11Z,14Z,17Z)/20:5(5Z,8Z,11Z,14Z,17Z)); PC(20:4(8Z,11Z,14Z,17Z)/22:0); PC(20:4(8Z,11Z,14Z,17Z)/22:1(13Z)); PC(20:4(8Z,11Z,14Z,17Z)/22:2(13Z,16Z)); PC(20:4(8Z,11Z,14Z,17Z)/22:4(7Z,10Z,13Z,16Z)); PC(20:4(8Z,11Z,14Z,17Z)/22:5(4Z,7Z,10Z,13Z,16Z)); PC(20:4(8Z,11Z,14Z,17Z)/22:5(7Z,10Z,13Z,16Z,19Z)); PC(20:4(8Z,11Z,14Z,17Z)/22:6(4Z,7Z,10Z,13Z,16Z,19Z)); PC(20:4(8Z,11Z,14Z,17Z)/24:0); PC(20:4(8Z,11Z,14Z,17Z)/24:1(15Z)); PC(20:4(8Z,11Z,14Z,17Z)/P-16:0); PC(20:4(8Z,11Z,14Z,17Z)/P-18:0); PC(20:4(8Z,11Z,14Z,17Z)/P-18:1(11Z)); PC(20:4(8Z,11Z,14Z,17Z)/P-18:1(9Z)); PC(20:5(5Z,8Z,11Z,14Z,17Z)/14:0); PC(20:5(5Z,8Z,11Z,14Z,17Z)/14:1(9Z)); PC(20:5(5Z,8Z,11Z,14Z,17Z)/15:0); PC(20:5(5Z,8Z,11Z,14Z,17Z)/16:0); PC(20:5(5Z,8Z,11Z,14Z,17Z)/16:1(9Z)); PC(20:5(5Z,8Z,11Z,14Z,17Z)/18:0); PC(20:5(5Z,8Z,11Z,14Z,17Z)/18:1(11Z)); PC(20:5(5Z,8Z,11Z,14Z,17Z)/18:1(9Z)); PC(20:5(5Z,8Z,11Z,14Z,17Z)/18:2(9Z,12Z)); PC(20:5(5Z,8Z,11Z,14Z,17Z)/18:3(6Z,9Z,12Z)); PC(20:5(5Z,8Z,11Z,14Z,17Z)/18:3(9Z,12Z,15Z)); PC(20:5(5Z,8Z,11Z,14Z,17Z)/18:4(6Z,9Z,12Z,15Z)); PC(20:5(5Z,8Z,11Z,14Z,17Z)/20:0); PC(20:5(5Z,8Z,11Z,14Z,17Z)/20:1(11Z)); PC(20:5(5Z,8Z,11Z,14Z,17Z)/20:2(11Z,14Z)); PC(20:5(5Z,8Z,11Z,14Z,17Z)/20:3(5Z,8Z,11Z)); PC(20:5(5Z,8Z,11Z,14Z,17Z)/20:3(8Z,11Z,14Z)); PC(20:5(5Z,8Z,11Z,14Z,17Z)/20:4(5Z,8Z,11Z,14Z)); PC(20:5(5Z,8Z,11Z,14Z,17Z)/20:4(8Z,11Z,14Z,17Z)); PC(20:5(5Z,8Z,11Z,14Z,17Z)/20:5(5Z,8Z,11Z,14Z,17Z)); PC(20:5(5Z,8Z,11Z,14Z,17Z)/22:0); PC(20:5(5Z,8Z,11Z,14Z,17Z)/22:1(13Z)); PC(20:5(5Z,8Z,11Z,14Z,17Z)/22:2(13Z,16Z)); PC(20:5(5Z,8Z,11Z,14Z,17Z)/22:4(7Z,10Z,13Z,16Z)); PC(20:5(5Z,8Z,11Z,14Z,17Z)/22:5(4Z,7Z,10Z,13Z,16Z)); PC(20:5(5Z,8Z,11Z,14Z,17Z)/22:5(7Z,10Z,13Z,16Z,19Z)); PC(20:5(5Z,8Z,11Z,14Z,17Z)/22:6(4Z,7Z,10Z,13Z,16Z,19Z)); PC(20:5(5Z,8Z,11Z,14Z,17Z)/24:0); PC(20:5(5Z,8Z,11Z,14Z,17Z)/24:1(15Z)); PC(20:5(5Z,8Z,11Z,14Z,17Z)/P-16:0); PC(20:5(5Z,8Z,11Z,14Z,17Z)/P-18:0); PC(20:5(5Z,8Z,11Z,14Z,17Z)/P-18:1(11Z)); PC(20:5(5Z,8Z,11Z,14Z,17Z)/P-18:1(9Z)); PC(22:0/14:0); PC(22:0/14:1(9Z)); PC(22:0/15:0); PC(22:0/16:0); PC(22:0/16:1(9Z)); PC(22:0/18:0); PC(22:0/18:1(11Z)); PC(22:0/18:1(9Z)); PC(22:0/18:2(9Z,12Z)); PC(22:0/18:3(6Z,9Z,12Z)); PC(22:0/18:3(9Z,12Z,15Z)); PC(22:0/18:4(6Z,9Z,12Z,15Z)); PC(22:0/20:0); PC(22:0/20:1(11Z)); PC(22:0/20:2(11Z,14Z)); PC(22:0/20:3(5Z,8Z,11Z)); PC(22:0/20:3(8Z,11Z,14Z)); PC(22:0/20:4(5Z,8Z,11Z,14Z)); PC(22:0/20:4(8Z,11Z,14Z,17Z)); PC(22:0/20:5(5Z,8Z,11Z,14Z,17Z)); PC(22:0/22:0); PC(22:0/22:1(13Z)); PC(22:0/22:2(13Z,16Z)); PC(22:0/22:4(7Z,10Z,13Z,16Z)); PC(22:0/22:5(4Z,7Z,10Z,13Z,16Z)); PC(22:0/22:5(7Z,10Z,13Z,16Z,19Z)); PC(22:0/22:6(4Z,7Z,10Z,13Z,16Z,19Z)); PC(22:0/24:0); PC(22:0/24:1(15Z)); PC(22:0/P-16:0); PC(22:0/P-18:0); PC(22:0/P-18:1(11Z)); PC(22:0/P-18:1(9Z)); PC(22:1(13Z)/14:0); PC(22:1(13Z)/14:1(9Z)); PC(22:1(13Z)/15:0); PC(22:1(13Z)/16:0); PC(22:1(13Z)/16:1(9Z)); PC(22:1(13Z)/18:0); PC(22:1(13Z)/18:1(9Z)); PC(22:1(13Z)/18:2(9Z,12Z)); PC(22:1(13Z)/18:3(6Z,9Z,12Z)); PC(22:1(13Z)/18:3(9Z,12Z,15Z)); PC(22:1(13Z)/18:4(6Z,9Z,12Z,15Z)); PC(22:1(13Z)/20:0); PC(22:1(13Z)/20:1(11Z)); PC(22:1(13Z)/20:2(11Z,14Z)); PC(22:1(13Z)/20:3(5Z,8Z,11Z)); PC(22:1(13Z)/20:3(8Z,11Z,14Z)); PC(22:1(13Z)/20:4(5Z,8Z,11Z,14Z)); PC(22:1(13Z)/20:4(8Z,11Z,14Z,17Z)); PC(22:1(13Z)/20:5(5Z,8Z,11Z,14Z,17Z)); PC(22:1(13Z)/22:0); PC(22:1(13Z)/22:1(13Z)); PC(22:1(13Z)/22:2(13Z,16Z)); PC(22:1(13Z)/22:4(7Z,10Z,13Z,16Z)); PC(22:1(13Z)/22:5(4Z,7Z,10Z,13Z,16Z)); PC(22:1(13Z)/22:5(7Z,10Z,13Z,16Z,19Z)); PC(22:1(13Z)/22:6(4Z,7Z,10Z,13Z,16Z,19Z)); PC(22:1(13Z)/24:0); PC(22:1(13Z)/24:1(15Z)); PC(22:1(13Z)/P-16:0); PC(22:1(13Z)/P-18:0); PC(22:1(13Z)/P-18:1(11Z)); PC(22:1(13Z)/P-18:1(9Z)); PC(22:2(13Z,16Z)/14:0); PC(22:2(13Z,16Z)/14:1(9Z)); PC(22:2(13Z,16Z)/15:0); PC(22:2(13Z,16Z)/16:0); PC(22:2(13Z,16Z)/16:1(9Z)); PC(22:2(13Z,16Z)/18:0); PC(22:2(13Z,16Z)/18:1(11Z)); PC(22:2(13Z,16Z)/18:1(9Z)); PC(22:2(13Z,16Z)/18:2(9Z,12Z)); PC(22:2(13Z,16Z)/18:3(6Z,9Z,12Z)); PC(22:2(13Z,16Z)/18:3(9Z,12Z,15Z)); PC(22:2(13Z,16Z)/18:4(6Z,9Z,12Z,15Z)); PC(22:2(13Z,16Z)/20:0); PC(22:2(13Z,16Z)/20:1(11Z)); PC(22:2(13Z,16Z)/20:2(11Z,14Z)); PC(22:2(13Z,16Z)/20:3(5Z,8Z,11Z)); PC(22:2(13Z,16Z)/20:3(8Z,11Z,14Z)); PC(22:2(13Z,16Z)/20:4(5Z,8Z,11Z,14Z)); PC(22:2(13Z,16Z)/20:4(8Z,11Z,14Z,17Z)); PC(22:2(13Z,16Z)/20:5(5Z,8Z,11Z,14Z,17Z)); PC(22:2(13Z,16Z)/22:0); PC(22:2(13Z,16Z)/22:1(13Z)); PC(22:2(13Z,16Z)/22:2(13Z,16Z)); PC(22:2(13Z,16Z)/22:4(7Z,10Z,13Z,16Z)); PC(22:2(13Z,16Z)/22:5(4Z,7Z,10Z,13Z,16Z)); PC(22:2(13Z,16Z)/22:5(7Z,10Z,13Z,16Z,19Z)); PC(22:2(13Z,16Z)/22:6(4Z,7Z,10Z,13Z,16Z,19Z)); PC(22:2(13Z,16Z)/24:0); PC(22:2(13Z,16Z)/24:1(15Z)); PC(22:2(13Z,16Z)/P-16:0); PC(22:2(13Z,16Z)/P-18:0); PC(22:2(13Z,16Z)/P-18:1(11Z)); PC(22:2(13Z,16Z)/P-18:1(9Z)); PC(22:4(7Z,10Z,13Z,16Z)/14:0); PC(22:4(7Z,10Z,13Z,16Z)/14:1(9Z)); PC(22:4(7Z,10Z,13Z,16Z)/15:0); PC(22:4(7Z,10Z,13Z,16Z)/16:0); PC(22:4(7Z,10Z,13Z,16Z)/16:1(9Z)); PC(22:4(7Z,10Z,13Z,16Z)/18:0); PC(22:4(7Z,10Z,13Z,16Z)/18:1(11Z)); PC(22:4(7Z,10Z,13Z,16Z)/18:1(9Z)); PC(22:4(7Z,10Z,13Z,16Z)/18:2(9Z,12Z)); PC(22:4(7Z,10Z,13Z,16Z)/18:3(6Z,9Z,12Z)); PC(22:4(7Z,10Z,13Z,16Z)/18:3(9Z,12Z,15Z)); PC(22:4(7Z,10Z,13Z,16Z)/18:4(6Z,9Z,12Z,15Z)); PC(22:4(7Z,10Z,13Z,16Z)/20:0); PC(22:4(7Z,10Z,13Z,16Z)/20:1(11Z)); PC(22:4(7Z,10Z,13Z,16Z)/20:2(11Z,14Z)); PC(22:4(7Z,10Z,13Z,16Z)/20:3(5Z,8Z,11Z)); PC(22:4(7Z,10Z,13Z,16Z)/20:3(8Z,11Z,14Z)); PC(22:4(7Z,10Z,13Z,16Z)/20:4(5Z,8Z,11Z,14Z)); PC(22:4(7Z,10Z,13Z,16Z)/20:4(8Z,11Z,14Z,17Z)); PC(22:4(7Z,10Z,13Z,16Z)/20:5(5Z,8Z,11Z,14Z,17Z)); PC(22:4(7Z,10Z,13Z,16Z)/22:0); PC(22:4(7Z,10Z,13Z,16Z)/22:1(13Z)); PC(22:4(7Z,10Z,13Z,16Z)/22:2(13Z,16Z)); PC(22:4(7Z,10Z,13Z,16Z)/22:4(7Z,10Z,13Z,16Z)); PC(22:4(7Z,10Z,13Z,16Z)/22:5(4Z,7Z,10Z,13Z,16Z)); PC(22:4(7Z,10Z,13Z,16Z)/22:5(7Z,10Z,13Z,16Z,19Z)); PC(22:4(7Z,10Z,13Z,16Z)/22:6(4Z,7Z,10Z,13Z,16Z,19Z)); PC(22:4(7Z,10Z,13Z,16Z)/24:0); PC(22:4(7Z,10Z,13Z,16Z)/24:1(15Z)); PC(22:4(7Z,10Z,13Z,16Z)/P-16:0); PC(22:4(7Z,10Z,13Z,16Z)/P-18:0); PC(22:4(7Z,10Z,13Z,16Z)/P-18:1(11Z)); PC(22:4(7Z,10Z,13Z,16Z)/P-18:1(9Z)); PC(22:5(4Z,7Z,10Z,13Z,16Z)/14:0); PC(22:5(4Z,7Z,10Z,13Z,16Z)/14:1(9Z)); PC(22:5(4Z,7Z,10Z,13Z,16Z)/15:0); PC(22:5(4Z,7Z,10Z,13Z,16Z)/16:0); PC(22:5(4Z,7Z,10Z,13Z,16Z)/16:1(9Z)); PC(22:5(4Z,7Z,10Z,13Z,16Z)/18:0); PC(22:5(4Z,7Z,10Z,13Z,16Z)/18:1(11Z)); PC(22:5(4Z,7Z,10Z,13Z,16Z)/18:1(9Z)); PC(22:5(4Z,7Z,10Z,13Z,16Z)/18:2(9Z,12Z)); PC(22:5(4Z,7Z,10Z,13Z,16Z)/18:3(6Z,9Z,12Z)); PC(22:5(4Z,7Z,10Z,13Z,16Z)/18:3(9Z,12Z,15Z)); PC(22:5(4Z,7Z,10Z,13Z,16Z)/18:4(6Z,9Z,12Z,15Z)); PC(22:5(4Z,7Z,10Z,13Z,16Z)/20:0); PC(22:5(4Z,7Z,10Z,13Z,16Z)/20:1(11Z)); PC(22:5(4Z,7Z,10Z,13Z,16Z)/20:2(11Z,14Z)); PC(22:5(4Z,7Z,10Z,13Z,16Z)/20:3(5Z,8Z,11Z)); PC(22:5(4Z,7Z,10Z,13Z,16Z)/20:3(8Z,11Z,14Z)); PC(22:5(4Z,7Z,10Z,13Z,16Z)/20:4(5Z,8Z,11Z,14Z)); PC(22:5(4Z,7Z,10Z,13Z,16Z)/20:4(8Z,11Z,14Z,17Z)); PC(22:5(4Z,7Z,10Z,13Z,16Z)/20:5(5Z,8Z,11Z,14Z,17Z)); PC(22:5(4Z,7Z,10Z,13Z,16Z)/22:0); PC(22:5(4Z,7Z,10Z,13Z,16Z)/22:1(13Z)); PC(22:5(4Z,7Z,10Z,13Z,16Z)/22:2(13Z,16Z)); PC(22:5(4Z,7Z,10Z,13Z,16Z)/22:4(7Z,10Z,13Z,16Z)); PC(22:5(4Z,7Z,10Z,13Z,16Z)/22:5(4Z,7Z,10Z,13Z,16Z)); PC(22:5(4Z,7Z,10Z,13Z,16Z)/22:5(7Z,10Z,13Z,16Z,19Z)); PC(22:5(4Z,7Z,10Z,13Z,16Z)/22:6(4Z,7Z,10Z,13Z,16Z,19Z)); PC(22:5(4Z,7Z,10Z,13Z,16Z)/24:0); PC(22:5(4Z,7Z,10Z,13Z,16Z)/24:1(15Z)); PC(22:5(4Z,7Z,10Z,13Z,16Z)/P-16:0); PC(22:5(4Z,7Z,10Z,13Z,16Z)/P-18:0); PC(22:5(4Z,7Z,10Z,13Z,16Z)/P-18:1(11Z)); PC(22:5(4Z,7Z,10Z,13Z,16Z)/P-18:1(9Z)); PC(22:5(7Z,10Z,13Z,16Z,19Z)/14:0); PC(22:5(7Z,10Z,13Z,16Z,19Z)/14:1(9Z)); PC(22:5(7Z,10Z,13Z,16Z,19Z)/15:0); PC(22:5(7Z,10Z,13Z,16Z,19Z)/16:0); PC(22:5(7Z,10Z,13Z,16Z,19Z)/16:1(9Z)); PC(22:5(7Z,10Z,13Z,16Z,19Z)/18:0); PC(22:5(7Z,10Z,13Z,16Z,19Z)/18:1(11Z)); PC(22:5(7Z,10Z,13Z,16Z,19Z)/18:1(9Z)); PC(22:5(7Z,10Z,13Z,16Z,19Z)/18:2(9Z,12Z)); PC(22:5(7Z,10Z,13Z,16Z,19Z)/18:3(6Z,9Z,12Z)); PC(22:5(7Z,10Z,13Z,16Z,19Z)/18:3(9Z,12Z,15Z)); PC(22:5(7Z,10Z,13Z,16Z,19Z)/18:4(6Z,9Z,12Z,15Z)); PC(22:5(7Z,10Z,13Z,16Z,19Z)/20:0); PC(22:5(7Z,10Z,13Z,16Z,19Z)/20:1(11Z)); PC(22:5(7Z,10Z,13Z,16Z,19Z)/20:2(11Z,14Z)); PC(22:5(7Z,10Z,13Z,16Z,19Z)/20:3(5Z,8Z,11Z)); PC(22:5(7Z,10Z,13Z,16Z,19Z)/20:3(8Z,11Z,14Z)); PC(22:5(7Z,10Z,13Z,16Z,19Z)/20:4(5Z,8Z,11Z,14Z)); PC(22:5(7Z,10Z,13Z,16Z,19Z)/20:4(8Z,11Z,14Z,17Z)); PC(22:5(7Z,10Z,13Z,16Z,19Z)/20:5(5Z,8Z,11Z,14Z,17Z)); PC(22:5(7Z,10Z,13Z,16Z,19Z)/22:0); PC(22:5(7Z,10Z,13Z,16Z,19Z)/22:1(13Z)); PC(22:5(7Z,10Z,13Z,16Z,19Z)/22:2(13Z,16Z)); PC(22:5(7Z,10Z,13Z,16Z,19Z)/22:4(7Z,10Z,13Z,16Z)); PC(22:5(7Z,10Z,13Z,16Z,19Z)/22:5(4Z,7Z,10Z,13Z,16Z)); PC(22:5(7Z,10Z,13Z,16Z,19Z)/22:5(7Z,10Z,13Z,16Z,19Z)); PC(22:5(7Z,10Z,13Z,16Z,19Z)/22:6(4Z,7Z,10Z,13Z,16Z,19Z)); PC(22:5(7Z,10Z,13Z,16Z,19Z)/24:0); PC(22:5(7Z,10Z,13Z,16Z,19Z)/24:1(15Z)); PC(22:5(7Z,10Z,13Z,16Z,19Z)/P-16:0); PC(22:5(7Z,10Z,13Z,16Z,19Z)/P-18:0); PC(22:5(7Z,10Z,13Z,16Z,19Z)/P-18:1(11Z)); PC(22:5(7Z,10Z,13Z,16Z,19Z)/P-18:1(9Z)); PC(22:6(4Z,7Z,10Z,13Z,16Z,19Z)/14:0); PC(22:6(4Z,7Z,10Z,13Z,16Z,19Z)/14:1(9Z)); PC(22:6(4Z,7Z,10Z,13Z,16Z,19Z)/15:0); PC(22:6(4Z,7Z,10Z,13Z,16Z,19Z)/16:0); PC(22:6(4Z,7Z,10Z,13Z,16Z,19Z)/16:1(9Z)); PC(22:6(4Z,7Z,10Z,13Z,16Z,19Z)/18:0); PC(22:6(4Z,7Z,10Z,13Z,16Z,19Z)/18:1(11Z)); PC(22:6(4Z,7Z,10Z,13Z,16Z,19Z)/18:1(9Z)); PC(22:6(4Z,7Z,10Z,13Z,16Z,19Z)/18:2(9Z,12Z)); PC(22:6(4Z,7Z,10Z,13Z,16Z,19Z)/18:3(6Z,9Z,12Z)); PC(22:6(4Z,7Z,10Z,13Z,16Z,19Z)/18:3(9Z,12Z,15Z)); PC(22:6(4Z,7Z,10Z,13Z,16Z,19Z)/18:4(6Z,9Z,12Z,15Z)); PC(22:6(4Z,7Z,10Z,13Z,16Z,19Z)/20:0); PC(22:6(4Z,7Z,10Z,13Z,16Z,19Z)/20:1(11Z)); PC(22:6(4Z,7Z,10Z,13Z,16Z,19Z)/20:2(11Z,14Z)); PC(22:6(4Z,7Z,10Z,13Z,16Z,19Z)/20:3(5Z,8Z,11Z)); PC(22:6(4Z,7Z,10Z,13Z,16Z,19Z)/20:3(8Z,11Z,14Z)); PC(22:6(4Z,7Z,10Z,13Z,16Z,19Z)/20:4(5Z,8Z,11Z,14Z)); PC(22:6(4Z,7Z,10Z,13Z,16Z,19Z)/20:4(8Z,11Z,14Z,17Z)); PC(22:6(4Z,7Z,10Z,13Z,16Z,19Z)/20:5(5Z,8Z,11Z,14Z,17Z)); PC(22:6(4Z,7Z,10Z,13Z,16Z,19Z)/22:0); PC(22:6(4Z,7Z,10Z,13Z,16Z,19Z)/22:1(13Z)); PC(22:6(4Z,7Z,10Z,13Z,16Z,19Z)/22:2(13Z,16Z)); PC(22:6(4Z,7Z,10Z,13Z,16Z,19Z)/22:4(7Z,10Z,13Z,16Z)); PC(22:6(4Z,7Z,10Z,13Z,16Z,19Z)/22:5(4Z,7Z,10Z,13Z,16Z)); PC(22:6(4Z,7Z,10Z,13Z,16Z,19Z)/22:5(7Z,10Z,13Z,16Z,19Z)); PC(22:6(4Z,7Z,10Z,13Z,16Z,19Z)/22:6(4Z,7Z,10Z,13Z,16Z,19Z)); PC(22:6(4Z,7Z,10Z,13Z,16Z,19Z)/24:0); PC(22:6(4Z,7Z,10Z,13Z,16Z,19Z)/24:1(15Z)); PC(22:6(4Z,7Z,10Z,13Z,16Z,19Z)/P-16:0); PC(22:6(4Z,7Z,10Z,13Z,16Z,19Z)/P-18:0); PC(22:6(4Z,7Z,10Z,13Z,16Z,19Z)/P-18:1(11Z)); PC(22:6(4Z,7Z,10Z,13Z,16Z,19Z)/P-18:1(9Z)); PC(24:0/14:0); PC(24:0/14:1(9Z)); PC(24:0/15:0); PC(24:0/16:0); PC(24:0/16:1(9Z)); PC(24:0/18:0); PC(24:0/18:1(11Z)); PC(24:0/18:1(9Z)); PC(24:0/18:2(9Z,12Z)); PC(24:0/18:3(6Z,9Z,12Z)); PC(24:0/18:3(9Z,12Z,15Z)); PC(24:0/18:4(6Z,9Z,12Z,15Z)); PC(24:0/20:0); PC(24:0/20:1(11Z)); PC(24:0/20:2(11Z,14Z)); PC(24:0/20:3(5Z,8Z,11Z)); PC(24:0/20:3(8Z,11Z,14Z)); PC(24:0/20:4(5Z,8Z,11Z,14Z)); PC(24:0/20:4(8Z,11Z,14Z,17Z)); PC(24:0/20:5(5Z,8Z,11Z,14Z,17Z)); PC(24:0/22:0); PC(24:0/22:1(13Z)); PC(24:0/22:2(13Z,16Z)); PC(24:0/22:4(7Z,10Z,13Z,16Z)); PC(24:0/22:5(4Z,7Z,10Z,13Z,16Z)); PC(24:0/22:5(7Z,10Z,13Z,16Z,19Z)); PC(24:0/22:6(4Z,7Z,10Z,13Z,16Z,19Z)); PC(24:0/24:0); PC(24:0/24:1(15Z)); PC(24:0/P-16:0); PC(24:0/P-18:0); PC(24:0/P-18:1(11Z)); PC(24:0/P-18:1(9Z)); PC(24:1(15Z)/14:0); PC(24:1(15Z)/14:1(9Z)); PC(24:1(15Z)/15:0); PC(24:1(15Z)/16:0); PC(24:1(15Z)/16:1(9Z)); PC(24:1(15Z)/18:0); PC(24:1(15Z)/18:1(11Z)); PC(24:1(15Z)/18:1(9Z)); PC(24:1(15Z)/18:2(9Z,12Z)); PC(24:1(15Z)/18:3(6Z,9Z,12Z)); PC(24:1(15Z)/18:3(9Z,12Z,15Z)); PC(24:1(15Z)/18:4(6Z,9Z,12Z,15Z)); PC(24:1(15Z)/20:0); PC(24:1(15Z)/20:1(11Z)); PC(24:1(15Z)/20:2(11Z,14Z)); PC(24:1(15Z)/20:3(5Z,8Z,11Z)); PC(24:1(15Z)/20:3(8Z,11Z,14Z)); PC(24:1(15Z)/20:4(5Z,8Z,11Z,14Z)); PC(24:1(15Z)/20:4(8Z,11Z,14Z,17Z)); PC(24:1(15Z)/20:5(5Z,8Z,11Z,14Z,17Z)); PC(24:1(15Z)/22:0); PC(24:1(15Z)/22:1(13Z)); PC(24:1(15Z)/22:2(13Z,16Z)); PC(24:1(15Z)/22:4(7Z,10Z,13Z,16Z)); PC(24:1(15Z)/22:5(4Z,7Z,10Z,13Z,16Z)); PC(24:1(15Z)/22:5(7Z,10Z,13Z,16Z,19Z)); PC(24:1(15Z)/22:6(4Z,7Z,10Z,13Z,16Z,19Z)); PC(24:1(15Z)/24:0); PC(24:1(15Z)/24:1(15Z)); PC(24:1(15Z)/P-16:0); PC(24:1(15Z)/P-18:0); PC(24:1(15Z)/P-18:1(11Z)); PC(24:1(15Z)/P-18:1(9Z)); PE(14:0/14:0); PE(14:0/14:1(9Z)); PE(14:0/15:0); PE(14:0/16:0); PE(14:0/16:1(9Z)); PE(14:0/18:0); PE(14:0/18:1(11Z)); PE(14:0/18:1(9Z)); PE(14:0/18:2(9Z,12Z)); PE(14:0/18:3(6Z,9Z,12Z)); PE(14:0/18:3(9Z,12Z,15Z)); PE(14:0/18:4(6Z,9Z,12Z,15Z)); PE(14:0/20:0); PE(14:0/20:1(11Z)); PE(14:0/20:2(11Z,14Z)); PE(14:0/20:3(5Z,8Z,11Z)); PE(14:0/20:3(8Z,11Z,14Z)); PE(14:0/20:4(5Z,8Z,11Z,14Z)); PE(14:0/20:4(8Z,11Z,14Z,17Z)); PE(14:0/20:5(5Z,8Z,11Z,14Z,17Z)); PE(14:0/22:0); PE(14:0/22:1(13Z)); PE(14:0/22:2(13Z,16Z)); PE(14:0/22:4(7Z,10Z,13Z,16Z)); PE(14:0/22:5(4Z,7Z,10Z,13Z,16Z)); PE(14:0/22:5(7Z,10Z,13Z,16Z,19Z)); PE(14:0/22:6(4Z,7Z,10Z,13Z,16Z,19Z)); PE(14:0/24:0); PE(14:0/24:1(15Z)); PE(14:0/P-16:0); PE(14:0/P-18:0); PE(14:0/P-18:1(11Z)); PE(14:0/P-18:1(9Z)); PE(14:1(9Z)/14:0); PE(14:1(9Z)/14:1(9Z)); PE(14:1(9Z)/15:0); PE(14:1(9Z)/16:0); PE(14:1(9Z)/16:1(9Z)); PE(14:1(9Z)/18:0); PE(14:1(9Z)/18:1(11Z)); PE(14:1(9Z)/18:1(9Z)); PE(14:1(9Z)/18:2(9Z,12Z)); PE(14:1(9Z)/18:3(6Z,9Z,12Z)); PE(14:1(9Z)/18:3(9Z,12Z,15Z)); PE(14:1(9Z)/18:4(6Z,9Z,12Z,15Z)); PE(14:1(9Z)/20:0); PE(14:1(9Z)/20:1(11Z)); PE(14:1(9Z)/20:2(11Z,14Z)); PE(14:1(9Z)/20:3(5Z,8Z,11Z)); PE(14:1(9Z)/20:3(8Z,11Z,14Z)); PE(14:1(9Z)/20:4(5Z,8Z,11Z,14Z)); PE(14:1(9Z)/20:4(8Z,11Z,14Z,17Z)); PE(14:1(9Z)/20:5(5Z,8Z,11Z,14Z,17Z)); PE(14:1(9Z)/22:0); PE(14:1(9Z)/22:1(13Z)); PE(14:1(9Z)/22:2(13Z,16Z)); PE(14:1(9Z)/22:4(7Z,10Z,13Z,16Z)); PE(14:1(9Z)/22:5(4Z,7Z,10Z,13Z,16Z)); PE(14:1(9Z)/22:5(7Z,10Z,13Z,16Z,19Z)); PE(14:1(9Z)/22:6(4Z,7Z,10Z,13Z,16Z,19Z)); PE(14:1(9Z)/24:0); PE(14:1(9Z)/24:1(15Z)); PE(14:1(9Z)/P-16:0); PE(14:1(9Z)/P-18:0); PE(14:1(9Z)/P-18:1(11Z)); PE(14:1(9Z)/P-18:1(9Z)); PE(15:0/14:0); PE(15:0/14:1(9Z)); PE(15:0/15:0); PE(15:0/16:0); PE(15:0/16:1(9Z)); PE(15:0/18:0); PE(15:0/18:1(11Z)); PE(15:0/18:1(9Z)); PE(15:0/18:2(9Z,12Z)); PE(15:0/18:3(6Z,9Z,12Z)); PE(15:0/18:3(9Z,12Z,15Z)); PE(15:0/18:4(6Z,9Z,12Z,15Z)); PE(15:0/20:0); PE(15:0/20:1(11Z)); PE(15:0/20:2(11Z,14Z)); PE(15:0/20:3(5Z,8Z,11Z)); PE(15:0/20:3(8Z,11Z,14Z)); PE(15:0/20:4(5Z,8Z,11Z,14Z)); PE(15:0/20:4(8Z,11Z,14Z,17Z)); PE(15:0/20:5(5Z,8Z,11Z,14Z,17Z)); PE(15:0/22:0); PE(15:0/22:1(13Z)); PE(15:0/22:2(13Z,16Z)); PE(15:0/22:4(7Z,10Z,13Z,16Z)); PE(15:0/22:5(4Z,7Z,10Z,13Z,16Z)); PE(15:0/22:5(7Z,10Z,13Z,16Z,19Z)); PE(15:0/22:6(4Z,7Z,10Z,13Z,16Z,19Z)); PE(15:0/24:0); PE(15:0/24:1(15Z)); PE(15:0/P-16:0); PE(15:0/P-18:0); PE(15:0/P-18:1(11Z)); PE(15:0/P-18:1(9Z)); PE(16:0/14:0); PE(16:0/14:1(9Z)); PE(16:0/15:0); PE(16:0/16:0); PE(16:0/16:1(9Z)); PE(16:0/18:0); PE(16:0/18:1(11Z)); PE(16:0/18:1(9Z)); PE(16:0/18:2(9Z,12Z)); PE(16:0/18:3(6Z,9Z,12Z)); PE(16:0/18:3(9Z,12Z,15Z)); PE(16:0/18:4(6Z,9Z,12Z,15Z)); PE(16:0/20:0); PE(16:0/20:1(11Z)); PE(16:0/20:2(11Z,14Z)); PE(16:0/20:3(5Z,8Z,11Z)); PE(16:0/20:3(8Z,11Z,14Z)); PE(16:0/20:4(5Z,8Z,11Z,14Z)); PE(16:0/20:4(8Z,11Z,14Z,17Z)); PE(16:0/20:5(5Z,8Z,11Z,14Z,17Z)); PE(16:0/22:0); PE(16:0/22:1(13Z)); PE(16:0/22:2(13Z,16Z)); PE(16:0/22:4(7Z,10Z,13Z,16Z)); PE(16:0/22:5(4Z,7Z,10Z,13Z,16Z)); PE(16:0/22:5(7Z,10Z,13Z,16Z,19Z)); PE(16:0/22:6(4Z,7Z,10Z,13Z,16Z,19Z)); PE(16:0/24:0); PE(16:0/24:1(15Z)); PE(16:0/P-16:0); PE(16:0/P-18:0); PE(16:0/P-18:1(11Z)); PE(16:0/P-18:1(9Z)); PE(16:1(9Z)/14:0); PE(16:1(9Z)/14:1(9Z)); PE(16:1(9Z)/15:0); PE(16:1(9Z)/16:0); PE(16:1(9Z)/16:1(9Z)); PE(16:1(9Z)/18:0); PE(16:1(9Z)/18:1(11Z)); PE(16:1(9Z)/18:1(9Z)); PE(16:1(9Z)/18:2(9Z,12Z)); PE(16:1(9Z)/18:3(6Z,9Z,12Z)); PE(16:1(9Z)/18:3(9Z,12Z,15Z)); PE(16:1(9Z)/18:4(6Z,9Z,12Z,15Z)); PE(16:1(9Z)/20:0); PE(16:1(9Z)/20:1(11Z)); PE(16:1(9Z)/20:2(11Z,14Z)); PE(16:1(9Z)/20:3(5Z,8Z,11Z)); PE(16:1(9Z)/20:3(8Z,11Z,14Z)); PE(16:1(9Z)/20:4(5Z,8Z,11Z,14Z)); PE(16:1(9Z)/20:4(8Z,11Z,14Z,17Z)); PE(16:1(9Z)/20:5(5Z,8Z,11Z,14Z,17Z)); PE(16:1(9Z)/22:0); PE(16:1(9Z)/22:1(13Z)); PE(16:1(9Z)/22:2(13Z,16Z)); PE(16:1(9Z)/22:4(7Z,10Z,13Z,16Z)); PE(16:1(9Z)/22:5(4Z,7Z,10Z,13Z,16Z)); PE(16:1(9Z)/22:5(7Z,10Z,13Z,16Z,19Z)); PE(16:1(9Z)/22:6(4Z,7Z,10Z,13Z,16Z,19Z)); PE(16:1(9Z)/24:0); PE(16:1(9Z)/24:1(15Z)); PE(16:1(9Z)/P-16:0); PE(16:1(9Z)/P-18:0); PE(16:1(9Z)/P-18:1(11Z)); PE(16:1(9Z)/P-18:1(9Z)); PE(18:0/14:0); PE(18:0/14:1(9Z)); PE(18:0/15:0); PE(18:0/16:0); PE(18:0/16:1(9Z)); PE(18:0/18:0); PE(18:0/18:1(11Z)); PE(18:0/18:1(9Z)); PE(18:0/18:2(9Z,12Z)); PE(18:0/18:3(6Z,9Z,12Z)); PE(18:0/18:3(9Z,12Z,15Z)); PE(18:0/18:4(6Z,9Z,12Z,15Z)); PE(18:0/20:0); PE(18:0/20:1(11Z)); PE(18:0/20:2(11Z,14Z)); PE(18:0/20:3(5Z,8Z,11Z)); PE(18:0/20:3(8Z,11Z,14Z)); PE(18:0/20:4(5Z,8Z,11Z,14Z)); PE(18:0/20:4(8Z,11Z,14Z,17Z)); PE(18:0/20:5(5Z,8Z,11Z,14Z,17Z)); PE(18:0/22:0); PE(18:0/22:1(13Z)); PE(18:0/22:2(13Z,16Z)); PE(18:0/22:4(7Z,10Z,13Z,16Z)); PE(18:0/22:5(4Z,7Z,10Z,13Z,16Z)); PE(18:0/22:5(7Z,10Z,13Z,16Z,19Z)); PE(18:0/22:6(4Z,7Z,10Z,13Z,16Z,19Z)); PE(18:0/24:0); PE(18:0/24:1(15Z)); PE(18:0/P-16:0); PE(18:0/P-18:0); PE(18:0/P-18:1(11Z)); PE(18:0/P-18:1(9Z)); PE(18:1(11Z)/14:0); PE(18:1(11Z)/14:1(9Z)); PE(18:1(11Z)/15:0); PE(18:1(11Z)/16:0); PE(18:1(11Z)/16:1(9Z)); PE(18:1(11Z)/18:0); PE(18:1(11Z)/18:1(11Z)); PE(18:1(11Z)/18:1(9Z)); PE(18:1(11Z)/18:2(9Z,12Z)); PE(18:1(11Z)/18:3(6Z,9Z,12Z)); PE(18:1(11Z)/18:3(9Z,12Z,15Z)); PE(18:1(11Z)/18:4(6Z,9Z,12Z,15Z)); PE(18:1(11Z)/20:0); PE(18:1(11Z)/20:1(11Z)); PE(18:1(11Z)/20:2(11Z,14Z)); PE(18:1(11Z)/20:3(5Z,8Z,11Z)); PE(18:1(11Z)/20:3(8Z,11Z,14Z)); PE(18:1(11Z)/20:4(5Z,8Z,11Z,14Z)); PE(18:1(11Z)/20:4(8Z,11Z,14Z,17Z)); PE(18:1(11Z)/20:5(5Z,8Z,11Z,14Z,17Z)); PE(18:1(11Z)/22:0); PE(18:1(11Z)/22:1(13Z)); PE(18:1(11Z)/22:2(13Z,16Z)); PE(18:1(11Z)/22:4(7Z,10Z,13Z,16Z)); PE(18:1(11Z)/22:5(4Z,7Z,10Z,13Z,16Z)); PE(18:1(11Z)/22:5(7Z,10Z,13Z,16Z,19Z)); PE(18:1(11Z)/22:6(4Z,7Z,10Z,13Z,16Z,19Z)); PE(18:1(11Z)/24:0); PE(18:1(11Z)/24:1(15Z)); PE(18:1(11Z)/P-16:0); PE(18:1(11Z)/P-18:0); PE(18:1(11Z)/P-18:1(11Z)); PE(18:1(11Z)/P-18:1(9Z)); PE(18:1(9Z)/14:0); PE(18:1(9Z)/14:1(9Z)); PE(18:1(9Z)/15:0); PE(18:1(9Z)/16:0); PE(18:1(9Z)/16:1(9Z)); PE(18:1(9Z)/18:0); PE(18:1(9Z)/18:1(11Z)); PE(18:1(9Z)/18:1(9Z)); PE(18:1(9Z)/18:2(9Z,12Z)); PE(18:1(9Z)/18:3(6Z,9Z,12Z)); PE(18:1(9Z)/18:3(9Z,12Z,15Z)); PE(18:1(9Z)/18:4(6Z,9Z,12Z,15Z)); PE(18:1(9Z)/20:0); PE(18:1(9Z)/20:1(11Z)); PE(18:1(9Z)/20:2(11Z,14Z)); PE(18:1(9Z)/20:3(5Z,8Z,11Z)); PE(18:1(9Z)/20:3(8Z,11Z,14Z)); PE(18:1(9Z)/20:4(5Z,8Z,11Z,14Z)); PE(18:1(9Z)/20:4(8Z,11Z,14Z,17Z)); PE(18:1(9Z)/20:5(5Z,8Z,11Z,14Z,17Z)); PE(18:1(9Z)/22:0); PE(18:1(9Z)/22:1(13Z)); PE(18:1(9Z)/22:2(13Z,16Z)); PE(18:1(9Z)/22:4(7Z,10Z,13Z,16Z)); PE(18:1(9Z)/22:5(4Z,7Z,10Z,13Z,16Z)); PE(18:1(9Z)/22:5(7Z,10Z,13Z,16Z,19Z)); PE(18:1(9Z)/22:6(4Z,7Z,10Z,13Z,16Z,19Z)); PE(18:1(9Z)/24:0); PE(18:1(9Z)/24:1(15Z)); PE(18:1(9Z)/P-16:0); PE(18:1(9Z)/P-18:0); PE(18:1(9Z)/P-18:1(11Z)); PE(18:1(9Z)/P-18:1(9Z)); PE(18:2(9Z,12Z)/14:0); PE(18:2(9Z,12Z)/14:1(9Z))